Quorum sensing - Allobosea sp. 685
KEGG pathway bose02024
Organism: Allobosea sp. 685 (Prokaryotes > Bacteria > Alphaproteobacteria > Allobosea)
Projected from a reference pathway through KEGG orthologs, so not all of it need apply to this organism.
Only part of this genome's gene assignments is listed here.
Class: Cellular Processes > Cellular community - prokaryotes

Quorum sensing (QS) is a regulatory system that allows bacteria to share information about cell density and adjust gene expression accordingly. All QS bacteria produce and release chemical signal molecules called autoinducers (AIs) that increase in concentration as a function of cell density. The most commonly studied AIs belong to one of the following three categories: acylated homoserine lactones, also referred to as AI-1, used by Gram-negative bacteria; peptide signals, used by Gram-positive bacteria; and AI-2, used by both Gram-negative and Gram-positive bacteria. QS can be divided into at least 4 steps: production of AIs by the bacterial cell; release of AIs, either actively or passively, into the surrounding environment; recognition of AIs by specific receptors; and leading to changes in gene regulation once they exceed a threshold concentration. The processes controlled by QS include virulence, competence, conjugation, antibiotic production, motility, sporulation, and biofilm formation.

Genes:
* ribA (RMR04_07095): GTP cyclohydrolase II [K01497; EC 3.5.4.25]
* trpE (RMR04_13905): anthranilate synthase component I [K01657; EC 4.1.3.27]
* RMR04_00275: ABC transporter ATP-binding protein [K01995]
* RMR04_02700: ABC transporter ATP-binding protein [K01995]
* RMR04_04515: ABC transporter ATP-binding protein [K01995]
* RMR04_04755: branched-chain amino acid ABC transporter ATP-binding protein\/permease [K01995]
* RMR04_05090: ABC transporter ATP-binding protein [K01995]
* RMR04_05260: ABC transporter ATP-binding protein [K01995]
* RMR04_05620: ABC transporter ATP-binding protein [K01995]
* RMR04_05850: ABC transporter ATP-binding protein [K01995]
* RMR04_08435: ABC transporter ATP-binding protein [K01995]
* RMR04_10035: ABC transporter ATP-binding protein [K01995]
* RMR04_10850: ABC transporter ATP-binding protein [K01995]
* RMR04_12150: ABC transporter ATP-binding protein [K01995]
* RMR04_12300: branched-chain amino acid ABC transporter ATP-binding protein\/permease [K01995]
* RMR04_12880: ABC transporter ATP-binding protein [K01995]
* RMR04_16095: ABC transporter ATP-binding protein [K01995]
* RMR04_17655: ABC transporter ATP-binding protein [K01995]
* RMR04_17725: ABC transporter ATP-binding protein [K01995]
* RMR04_18230: ABC transporter ATP-binding protein [K01995]
* RMR04_18285: branched-chain amino acid ABC transporter ATP-binding protein\/permease [K01995]
* RMR04_21620: ABC transporter ATP-binding protein [K01995]
* RMR04_25700: ABC transporter ATP-binding protein [K01995]
* RMR04_27555: branched-chain amino acid ABC transporter ATP-binding protein\/permease [K01995]
* RMR04_29010: ABC transporter ATP-binding protein [K01995]
* RMR04_00270: ABC transporter ATP-binding protein [K01996]
* RMR04_00465: ABC transporter ATP-binding protein [K01996]
* RMR04_02680: ABC transporter ATP-binding protein [K01996]
* RMR04_05085: ABC transporter ATP-binding protein [K01996]
* RMR04_05255: ABC transporter ATP-binding protein [K01996]
* RMR04_05615: ABC transporter ATP-binding protein [K01996]
* RMR04_05845: ABC transporter ATP-binding protein [K01996]
* RMR04_08430: ABC transporter ATP-binding protein [K01996]
* RMR04_10030: ABC transporter ATP-binding protein [K01996]
* RMR04_10845: ABC transporter ATP-binding protein [K01996]
* RMR04_12155: ABC transporter ATP-binding protein [K01996]
* RMR04_12305: ABC transporter ATP-binding protein [K01996]
* RMR04_12890: ABC transporter ATP-binding protein [K01996]
* RMR04_16100: ABC transporter ATP-binding protein [K01996]
* RMR04_17660: ABC transporter ATP-binding protein [K01996]
* RMR04_17720: ATP-binding cassette domain-containing protein [K01996]
* RMR04_18280: ABC transporter ATP-binding protein [K01996]
* RMR04_21625: ABC transporter ATP-binding protein [K01996]
* RMR04_25705: ABC transporter ATP-binding protein [K01996]
* RMR04_27560: ABC transporter ATP-binding protein [K01996]
* RMR04_28945: ABC transporter ATP-binding protein [K01996]
* RMR04_29005: ABC transporter ATP-binding protein [K01996]
* RMR04_00285: branched-chain amino acid ABC transporter permease [K01997]
* RMR04_02695: branched-chain amino acid ABC transporter permease [K01997]
* RMR04_04525: branched-chain amino acid ABC transporter permease [K01997]
* RMR04_04760: branched-chain amino acid ABC transporter permease [K01997]
* RMR04_05100: branched-chain amino acid ABC transporter permease [K01997]
* RMR04_05270: branched-chain amino acid ABC transporter permease [K01997]
* RMR04_05630: branched-chain amino acid ABC transporter permease [K01997]
* RMR04_05835: branched-chain amino acid ABC transporter permease [K01997]
* RMR04_08445: branched-chain amino acid ABC transporter permease [K01997]
* RMR04_10045: branched-chain amino acid ABC transporter permease LivH [K01997]
* RMR04_10860: branched-chain amino acid ABC transporter permease [K01997]
* RMR04_12145: ABC transporter permease [K01997]
* RMR04_12295: branched-chain amino acid ABC transporter permease [K01997]
* RMR04_12875: branched-chain amino acid ABC transporter permease [K01997]
* RMR04_16085: branched-chain amino acid ABC transporter permease [K01997]
* RMR04_17330: branched-chain amino acid ABC transporter permease [K01997]
* RMR04_17645: branched-chain amino acid ABC transporter permease [K01997]
* RMR04_17735: branched-chain amino acid ABC transporter permease [K01997]
* RMR04_18240: branched-chain amino acid ABC transporter permease [K01997]
* RMR04_18290: branched-chain amino acid ABC transporter permease [K01997]
* RMR04_21610: branched-chain amino acid ABC transporter permease [K01997]
* RMR04_25715: branched-chain amino acid ABC transporter permease [K01997]
* RMR04_27550: branched-chain amino acid ABC transporter permease [K01997]
* RMR04_28930: branched-chain amino acid ABC transporter permease [K01997]
* RMR04_00280: branched-chain amino acid ABC transporter permease [K01998]
* RMR04_02690: branched-chain amino acid ABC transporter permease [K01998]
* RMR04_04520: branched-chain amino acid ABC transporter permease [K01998]
* RMR04_05095: branched-chain amino acid ABC transporter permease [K01998]
* RMR04_05265: branched-chain amino acid ABC transporter permease [K01998]
* RMR04_05625: branched-chain amino acid ABC transporter permease [K01998]
* RMR04_05830: branched-chain amino acid ABC transporter permease [K01998]
* RMR04_08440: branched-chain amino acid ABC transporter permease [K01998]
* livM (RMR04_10040): (GenBank) high-affinity branched-chain amino acid ABC transporter permease LivM [K01998]
* RMR04_10855: branched-chain amino acid ABC transporter permease [K01998]
* RMR04_12885: branched-chain amino acid ABC transporter permease [K01998]
* RMR04_16090: branched-chain amino acid ABC transporter permease [K01998]
* RMR04_17650: branched-chain amino acid ABC transporter permease [K01998]
* RMR04_17730: branched-chain amino acid ABC transporter permease [K01998]
* RMR04_18235: branched-chain amino acid ABC transporter permease [K01998]
* RMR04_21615: branched-chain amino acid ABC transporter permease [K01998]
* RMR04_25720: branched-chain amino acid ABC transporter permease [K01998]
* RMR04_28995: branched-chain amino acid ABC transporter permease [K01998]
* RMR04_00290: ABC transporter substrate-binding protein [K01999]
* RMR04_00440: ABC transporter substrate-binding protein [K01999]
* RMR04_02685: ABC transporter substrate-binding protein [K01999]
* RMR04_04530: ABC transporter substrate-binding protein [K01999]
* RMR04_04765: ABC transporter substrate-binding protein [K01999]
* RMR04_05105: ABC transporter substrate-binding protein [K01999]
* RMR04_05275: ABC transporter substrate-binding protein [K01999]
* RMR04_05635: ABC transporter substrate-binding protein [K01999]
* RMR04_05840: ABC transporter substrate-binding protein [K01999]
* RMR04_08450: ABC transporter substrate-binding protein [K01999]
* RMR04_10020: branched-chain amino acid ABC transporter substrate-binding protein [K01999]
* RMR04_10865: ABC transporter substrate-binding protein [K01999]
* RMR04_11840: ABC transporter substrate-binding protein [K01999]
* RMR04_12140: ABC transporter substrate-binding protein [K01999]
* RMR04_12290: ABC transporter substrate-binding protein [K01999]
* RMR04_12895: ABC transporter substrate-binding protein [K01999]
* RMR04_16080: ABC transporter substrate-binding protein [K01999]
* RMR04_17640: ABC transporter substrate-binding protein [K01999]
* RMR04_17740: ABC transporter substrate-binding protein [K01999]
* RMR04_18245: ABC transporter substrate-binding protein [K01999]
* RMR04_18295: ABC transporter substrate-binding protein [K01999]
* RMR04_20640: ABC transporter substrate-binding protein [K01999]
* RMR04_21605: ABC transporter substrate-binding protein [K01999]
* RMR04_23445: ABC transporter substrate-binding protein [K01999]
* RMR04_25710: ABC transporter substrate-binding protein [K01999]
* RMR04_27545: ABC transporter substrate-binding protein [K01999]
* RMR04_28905: ABC transporter substrate-binding protein [K01999]
* RMR04_28990: ABC transporter substrate-binding protein [K01999]
* RMR04_00155: ABC transporter ATP-binding protein [K02031]
* RMR04_01055: ABC transporter ATP-binding protein [K02031]
* RMR04_01440: ABC transporter ATP-binding protein [K02031]
* RMR04_01910: ABC transporter ATP-binding protein [K02031]
* RMR04_04170: ABC transporter ATP-binding protein [K02031]
* RMR04_04465: ABC transporter ATP-binding protein [K02031]
* RMR04_06675: ABC transporter ATP-binding protein [K02031]
* RMR04_06735: ABC transporter ATP-binding protein [K02031]
* RMR04_08510: ABC transporter ATP-binding protein [K02031]
* RMR04_16125: ABC transporter ATP-binding protein [K02031]
* RMR04_16390: ABC transporter ATP-binding protein [K02031]
* RMR04_16675: ABC transporter ATP-binding protein [K02031]
* RMR04_16735: ABC transporter ATP-binding protein [K02031]
* RMR04_16850: ABC transporter ATP-binding protein [K02031]
* RMR04_18155: ABC transporter ATP-binding protein [K02031]
* RMR04_19075: ABC transporter ATP-binding protein [K02031]
* RMR04_20010: ABC transporter ATP-binding protein [K02031]
* RMR04_20090: ABC transporter ATP-binding protein [K02031]
* RMR04_23905: ABC transporter ATP-binding protein [K02031]
* RMR04_24005: ABC transporter ATP-binding protein [K02031]
* RMR04_26590: ABC transporter ATP-binding protein [K02031]
* RMR04_27010: ABC transporter ATP-binding protein [K02031]
* RMR04_27050: ABC transporter ATP-binding protein [K02031]
* RMR04_27115: ABC transporter ATP-binding protein [K02031]
* RMR04_27625: ABC transporter ATP-binding protein [K02031]
* RMR04_27780: ABC transporter ATP-binding protein [K02031]
* RMR04_27995: ABC transporter ATP-binding protein [K02031]
* RMR04_28525: ABC transporter ATP-binding protein [K02031]
* RMR04_29100: ABC transporter ATP-binding protein [K02031]
* RMR04_31860: ATP-binding cassette domain-containing protein [K02031]
* RMR04_00160: ABC transporter ATP-binding protein [K02032]
* RMR04_01060: ABC transporter ATP-binding protein [K02032]
* RMR04_04175: ATP-binding cassette domain-containing protein [K02032]
* RMR04_16130: ABC transporter ATP-binding protein [K02032]
* RMR04_16855: ATP-binding cassette domain-containing protein [K02032]
* RMR04_18160: ATP-binding cassette domain-containing protein [K02032]
* RMR04_23900: ATP-binding cassette domain-containing protein [K02032]
* RMR04_24000: ABC transporter ATP-binding protein [K02032]
* RMR04_27005: ABC transporter ATP-binding protein [K02032]
* RMR04_27990: ATP-binding cassette domain-containing protein [K02032]
* RMR04_29105: ATP-binding cassette domain-containing protein [K02032]
* RMR04_00165: ABC transporter permease [K02033]
* RMR04_01045: ABC transporter permease [K02033]
* RMR04_01360: ABC transporter permease [K02033]
* RMR04_01430: ABC transporter permease [K02033]
* RMR04_01900: ABC transporter permease [K02033]
* RMR04_03625: ABC transporter permease [K02033]
* RMR04_03705: ABC transporter permease [K02033]
* RMR04_03790: ABC transporter permease [K02033]
* RMR04_04155: ABC transporter permease [K02033]
* RMR04_04455: ABC transporter permease [K02033]
* RMR04_04690: ABC transporter permease [K02033]
* RMR04_05795: ABC transporter permease [K02033]
* RMR04_06665: ABC transporter permease [K02033]
* RMR04_06725: ABC transporter permease [K02033]
* RMR04_08500: ABC transporter permease [K02033]
* RMR04_09410: ABC transporter permease [K02033]
* RMR04_10230: ABC transporter permease [K02033]
* RMR04_14445: ABC transporter permease [K02033]
* RMR04_15445: ABC transporter permease [K02033]
* RMR04_16140: ABC transporter permease [K02033]
* RMR04_16380: ABC transporter permease [K02033]
* RMR04_16530: ABC transporter permease [K02033]
* RMR04_16685: ABC transporter permease [K02033]
* RMR04_16730: ABC transporter permease [K02033]
* RMR04_16840: ABC transporter permease [K02033]
* RMR04_18130: ABC transporter permease [K02033]
* RMR04_19065: ABC transporter permease [K02033]
* RMR04_19620: ABC transporter permease [K02033]
* RMR04_20020: ABC transporter permease [K02033]
* RMR04_20080: ABC transporter permease [K02033]
* RMR04_20205: ABC transporter permease [K02033]
* RMR04_21030: ABC transporter permease [K02033]
* RMR04_21815: ABC transporter permease [K02033]
* RMR04_21890: ABC transporter permease [K02033]
* RMR04_23915: ABC transporter permease [K02033]
* RMR04_24015: ABC transporter permease [K02033]
* RMR04_25820: ABC transporter permease [K02033]
* RMR04_25855: ABC transporter permease [K02033]
* RMR04_26580: ABC transporter permease [K02033]
* RMR04_27020: ABC transporter permease [K02033]
* RMR04_27040: ABC transporter permease [K02033]
* RMR04_27105: ABC transporter permease [K02033]
* RMR04_27455: ABC transporter permease [K02033]
* RMR04_27615: ABC transporter permease [K02033]
* RMR04_27790: ABC transporter permease [K02033]
* RMR04_28015: ABC transporter permease [K02033]
* RMR04_28090: ABC transporter permease [K02033]
* RMR04_28210: ABC transporter permease [K02033]
* RMR04_28515: ABC transporter permease [K02033]
* RMR04_28545: ABC transporter permease [K02033]
* RMR04_29130: ABC transporter permease [K02033]
* RMR04_31850: ABC transporter permease [K02033]
* RMR04_00170: ABC transporter permease [K02034]
* RMR04_01050: ABC transporter permease [K02034]
* RMR04_01365: ABC transporter permease [K02034]
* RMR04_01435: ABC transporter permease [K02034]
* RMR04_01895: ABC transporter permease [K02034]
* RMR04_03630: ABC transporter permease [K02034]
* RMR04_03710: ABC transporter permease [K02034]
* RMR04_03785: ABC transporter permease [K02034]
* RMR04_04160: ABC transporter permease [K02034]
* RMR04_04460: ABC transporter permease [K02034]
* RMR04_04695: ABC transporter permease [K02034]
* RMR04_05790: ABC transporter permease [K02034]
* RMR04_06670: ABC transporter permease [K02034]
* RMR04_06730: ABC transporter permease [K02034]
* RMR04_08505: ABC transporter permease [K02034]
* RMR04_09405: ABC transporter permease [K02034]
* RMR04_10225: ABC transporter permease [K02034]
* RMR04_14440: ABC transporter permease [K02034]
* RMR04_15440: ABC transporter permease [K02034]
* RMR04_16135: ABC transporter permease [K02034]
* RMR04_16385: ABC transporter permease [K02034]
* RMR04_16535: ABC transporter permease [K02034]
* RMR04_16680: ABC transporter permease [K02034]
* RMR04_16725: ABC transporter permease [K02034]
* RMR04_16845: ABC transporter permease [K02034]
* RMR04_18135: ABC transporter permease [K02034]
* RMR04_19070: ABC transporter permease [K02034]
* RMR04_19625: ABC transporter permease [K02034]
* RMR04_20085: ABC transporter permease [K02034]
* RMR04_20200: ABC transporter permease [K02034]
* RMR04_21025: ABC transporter permease [K02034]
* RMR04_21820: ABC transporter permease [K02034]
* RMR04_21885: ABC transporter permease [K02034]
* RMR04_23910: ABC transporter permease [K02034]
* RMR04_24010: ABC transporter permease [K02034]
* RMR04_25825: ABC transporter permease [K02034]
* RMR04_25850: ABC transporter permease [K02034]
* RMR04_26585: ABC transporter permease [K02034]
* RMR04_27015: ABC transporter permease [K02034]
* RMR04_27045: ABC transporter permease [K02034]
* RMR04_27110: ABC transporter permease [K02034]
* RMR04_27620: ABC transporter permease [K02034]
* RMR04_27785: ABC transporter permease [K02034]
* RMR04_28010: ABC transporter permease [K02034]
* RMR04_28095: ABC transporter permease [K02034]
* RMR04_28205: ABC transporter permease [K02034]
* RMR04_28520: ABC transporter permease [K02034]
* RMR04_28540: ABC transporter permease [K02034]
* RMR04_29125: ABC transporter permease [K02034]
* RMR04_31855: ABC transporter permease [K02034]
* RMR04_00150: ABC transporter substrate-binding protein [K02035]
* RMR04_01040: ABC transporter substrate-binding protein [K02035]
* RMR04_01370: ABC transporter substrate-binding protein [K02035]
* RMR04_01425: ABC transporter substrate-binding protein [K02035]
* RMR04_01905: ABC transporter substrate-binding protein [K02035]
* RMR04_03620: ABC transporter substrate-binding protein [K02035]
* RMR04_03795: ABC transporter substrate-binding protein [K02035]
* RMR04_04180: ABC transporter substrate-binding protein [K02035]
* RMR04_04310: ABC transporter substrate-binding protein [K02035]
* RMR04_04450: TIGR04028 family ABC transporter substrate-binding protein [K02035]
* RMR04_04600: ABC transporter substrate-binding protein [K02035]
* RMR04_04685: ABC transporter substrate-binding protein [K02035]
* RMR04_05730: ABC transporter substrate-binding protein [K02035]
* RMR04_05800: ABC transporter substrate-binding protein [K02035]
* RMR04_06660: ABC transporter substrate-binding protein [K02035]
* RMR04_06705: ABC transporter substrate-binding protein [K02035]
* RMR04_06720: ABC transporter substrate-binding protein [K02035]
* RMR04_07980: ABC transporter substrate-binding protein [K02035]
* RMR04_08495: ABC transporter substrate-binding protein [K02035]
* RMR04_09415: ABC transporter substrate-binding protein [K02035]
* RMR04_10235: ABC transporter substrate-binding protein [K02035]
* RMR04_11875: ABC transporter substrate-binding protein [K02035]
* RMR04_11900: peptide ABC transporter substrate-binding protein [K02035]
* RMR04_14000: extracellular solute-binding protein [K02035]
* RMR04_14480: ABC transporter substrate-binding protein [K02035]
* RMR04_15450: ABC transporter substrate-binding protein [K02035]
* RMR04_16145: ABC transporter substrate-binding protein [K02035]
* RMR04_16225: ABC transporter substrate-binding protein [K02035]
* RMR04_16235: ABC transporter substrate-binding protein [K02035]
* RMR04_16375: ABC transporter substrate-binding protein [K02035]
* RMR04_16525: ABC transporter substrate-binding protein [K02035]
* RMR04_16690: ABC transporter substrate-binding protein [K02035]
* RMR04_16705: peptide ABC transporter substrate-binding protein [K02035]
* RMR04_16835: ABC transporter substrate-binding protein [K02035]
* RMR04_18125: ABC transporter substrate-binding protein [K02035]
* RMR04_18180: ABC transporter substrate-binding protein [K02035]
* RMR04_19060: ABC transporter substrate-binding protein [K02035]
* RMR04_19335: ABC transporter substrate-binding protein [K02035]
* RMR04_20025: ABC transporter substrate-binding protein [K02035]
* RMR04_20065: ABC transporter substrate-binding protein [K02035]
* RMR04_20235: ABC transporter substrate-binding protein [K02035]
* RMR04_20990: ABC transporter substrate-binding protein [K02035]
* RMR04_21020: ABC transporter substrate-binding protein [K02035]
* RMR04_21810: ABC transporter substrate-binding protein [K02035]
* RMR04_21895: ABC transporter substrate-binding protein [K02035]
* RMR04_22080: ABC transporter substrate-binding protein [K02035]
* RMR04_22175: ABC transporter substrate-binding protein [K02035]
* RMR04_23920: ABC transporter substrate-binding protein [K02035]
* RMR04_24020: ABC transporter substrate-binding protein [K02035]
* RMR04_25815: ABC transporter substrate-binding protein [K02035]
* RMR04_25860: peptide ABC transporter substrate-binding protein [K02035]
* RMR04_26155: ABC transporter substrate-binding protein [K02035]
* RMR04_26565: ABC transporter substrate-binding protein [K02035]
* RMR04_27025: ABC transporter substrate-binding protein [K02035]
* RMR04_27035: ABC transporter substrate-binding protein [K02035]
* RMR04_27100: peptide ABC transporter substrate-binding protein [K02035]
* RMR04_27465: ABC transporter substrate-binding protein [K02035]
* RMR04_27610: ABC transporter substrate-binding protein [K02035]
* RMR04_27795: ABC transporter substrate-binding protein [K02035]
* RMR04_28020: ABC transporter substrate-binding protein [K02035]
* RMR04_28085: ABC transporter substrate-binding protein [K02035]
* RMR04_28215: peptide ABC transporter substrate-binding protein [K02035]
* RMR04_28220: peptide ABC transporter substrate-binding protein [K02035]
* RMR04_28490: ABC transporter substrate-binding protein [K02035]
* RMR04_28510: ABC transporter substrate-binding protein [K02035]
* RMR04_28535: ABC transporter substrate-binding protein [K02035]
* RMR04_28575: ABC transporter substrate-binding protein [K02035]
* RMR04_28770: ABC transporter substrate-binding protein [K02035]
* RMR04_28885: ABC transporter substrate-binding protein [K02035]
* RMR04_29115: ABC transporter substrate-binding protein [K02035]
* RMR04_29160: ABC transporter substrate-binding protein [K02035]
* RMR04_31840: ABC transporter substrate-binding protein [K02035]
* RMR04_01485: ABC transporter ATP-binding protein [K02052]
* RMR04_01860: ABC transporter ATP-binding protein [K02052]
* RMR04_02495: ABC transporter ATP-binding protein [K02052]
* RMR04_03850: ABC transporter ATP-binding protein [K02052]
* RMR04_05765: ABC transporter ATP-binding protein [K02052]
* RMR04_09155: ABC transporter ATP-binding protein [K02052]
* RMR04_13065: ABC transporter ATP-binding protein [K02052]
* RMR04_19095: ABC transporter ATP-binding protein [K02052]
* RMR04_20920: ABC transporter ATP-binding protein [K02052]
* RMR04_25045: ABC transporter ATP-binding protein [K02052]
* RMR04_27565: ABC transporter ATP-binding protein [K02052]
* RMR04_27890: ABC transporter ATP-binding protein [K02052]
* RMR04_27940: ABC transporter ATP-binding protein [K02052]
* RMR04_28055: ABC transporter ATP-binding protein [K02052]
* RMR04_28110: ABC transporter ATP-binding protein [K02052]
* RMR04_28275: ABC transporter ATP-binding protein [K02052]
* RMR04_28800: ABC transporter ATP-binding protein [K02052]
* RMR04_28845: ABC transporter ATP-binding protein [K02052]
* RMR04_01475: ABC transporter permease [K02053]
* RMR04_01865: ABC transporter permease [K02053]
* RMR04_02490: ABC transporter permease [K02053]
* RMR04_03845: ABC transporter permease subunit [K02053]
* RMR04_03895: ABC transporter permease subunit [K02053]
* RMR04_05750: ABC transporter permease [K02053]
* RMR04_09150: ABC transporter permease subunit [K02053]
* RMR04_13060: ABC transporter permease subunit [K02053]
* RMR04_15300: ABC transporter permease [K02053]
* RMR04_19100: ABC transporter permease [K02053]
* RMR04_20910: ABC transporter permease [K02053]
* RMR04_25050: ABC transporter permease [K02053]
* RMR04_27580: ABC transporter permease [K02053]
* RMR04_27900: ABC transporter permease [K02053]
* RMR04_27925: ABC transporter permease [K02053]
* RMR04_28065: ABC transporter permease [K02053]
* RMR04_28120: ABC transporter permease [K02053]
* RMR04_28300: ABC transporter permease [K02053]
* RMR04_28810: ABC transporter permease [K02053]
* RMR04_28850: ABC transporter permease [K02053]
* RMR04_01480: ABC transporter permease [K02054]
* RMR04_01850: ABC transporter permease [K02054]
* RMR04_02505: ABC transporter permease [K02054]
* RMR04_03890: sugar ABC transporter permease [K02054]
* RMR04_15305: ABC transporter permease [K02054]
* RMR04_19105: ABC transporter permease [K02054]
* RMR04_20915: ABC transporter permease [K02054]
* RMR04_25055: ABC transporter permease [K02054]
* RMR04_27575: ABC transporter permease [K02054]
* RMR04_27895: ABC transporter permease [K02054]
* RMR04_27930: ABC transporter permease [K02054]
* RMR04_28060: ABC transporter permease [K02054]
* RMR04_28115: ABC transporter permease [K02054]
* RMR04_28295: ABC transporter permease [K02054]
* RMR04_28805: ABC transporter permease [K02054]
* RMR04_01490: ABC transporter substrate-binding protein [K02055]
* RMR04_01855: extracellular solute-binding protein [K02055]
* RMR04_02500: extracellular solute-binding protein [K02055]
* RMR04_03835: ABC transporter substrate-binding protein [K02055]
* RMR04_03855: extracellular solute-binding protein [K02055]
* RMR04_03900: extracellular solute-binding protein [K02055]
* RMR04_03920: extracellular solute-binding protein [K02055]
* RMR04_05760: ABC transporter substrate-binding protein [K02055]
* RMR04_09160: ABC transporter substrate-binding protein [K02055]
* RMR04_13070: ABC transporter substrate-binding protein [K02055]
* RMR04_15295: extracellular solute-binding protein [K02055]
* RMR04_19110: extracellular solute-binding protein [K02055]
* RMR04_20925: ABC transporter substrate-binding protein [K02055]
* RMR04_20965: extracellular solute-binding protein [K02055]
* RMR04_25060: ABC transporter substrate-binding protein [K02055]
* RMR04_26100: ABC transporter substrate-binding protein [K02055]
* RMR04_27570: extracellular solute-binding protein [K02055]
* RMR04_27885: ABC transporter substrate-binding protein [K02055]
* RMR04_27935: extracellular solute-binding protein [K02055]
* RMR04_28050: ABC transporter substrate-binding protein [K02055]
* RMR04_28105: extracellular solute-binding protein [K02055]
* RMR04_28290: ABC transporter substrate-binding protein [K02055]
* RMR04_28795: ABC transporter substrate-binding protein [K02055]
* secA (RMR04_02885): preprotein translocase subunit SecA [K03070; EC 7.4.2.8]
* secB (RMR04_30720): preprotein translocase subunit SecB [K03071]
* secE (RMR04_10990): preprotein translocase subunit SecE [K03073]
* secG (RMR04_13920): preprotein translocase subunit SecG [K03075]
* secY (RMR04_11165): preprotein translocase subunit SecY [K03076]
* ffh (RMR04_07845): signal recognition particle subunit SRP54 [K03106; EC 3.6.5.4]
* ftsY (RMR04_30965): fused signal recognition particle receptor [K03110]
* yajC (RMR04_11720): preprotein translocase subunit YajC [K03210]
* hfq (RMR04_14560): host factor-I protein [K03666]
* RMR04_09340: PhzF family phenazine biosynthesis protein [K06998; EC 5.3.3.17]
* RMR04_01335: transcriptional repressor [K09823]
* RMR04_21540: ABC transporter ATP-binding protein [K10823]
* ribD (RMR04_17275): diaminohydroxyphosphoribosylaminopyrimidine deaminase / 5-amino-6-(5-phosphoribosylamino)uracil reductase [K11752; EC 3.5.4.26, 1.1.1.193]
* secD (RMR04_11725): SecD/SecF fusion protein [K12257]
* RMR04_21520: peptide ABC transporter substrate-binding protein [K15580]
* RMR04_21530: ABC transporter permease subunit [K15581]
* RMR04_21535: ABC transporter permease subunit [K15582]
* RMR04_26775: acyl-homoserine-lactone synthase [K18096; EC 2.3.1.228, 2.3.1.229, 2.3.1.-]
* RMR04_15565: efflux transporter outer membrane subunit [K18139]
* RMR04_16465: efflux transporter outer membrane subunit [K18139]
